One subsystem of bin_207 (David-Lee86/min-com-choc), a genome-scale metabolic model of an organism or community that the file does not name: 4 reactions and 1 gene.

1. queuine:NADP+ oxidoreductase
   preQ0 + 2 NADPH + 3 H+ -> preQ1 + 2 NADP+  (cytosol)
   Genes: bin_207_contig11_291830_292318_-

2. Q-insertase
   a guanine34 in tRNA + preQ1 -> a 7-aminomethyl-7-deazaguanosine34 in tRNA + guanine  (cytosol)

3. S-adenosylmethionine:tRNA ribosyltransferase-isomerase
   S-adenosyl-L-methionine + a 7-aminomethyl-7-deazaguanosine34 in tRNA -> an epoxyqueuosine34 in tRNA + adenine + L-methionine + H+  (cytosol)

4. RXN-12104
   an epoxyqueuosine34 in tRNA + a reduced two electron carrier -> a queuosine34 in tRNA + an oxidized electron carrier + H2O  (cytosol)

Subsystem: queuosine biosynthesis